C_symbiosum (DriesClose/Validation-PaRMMoSaHN): 1,3-propanediol biosynthesis (engineered)
Organism: an organism or community that the file does not name
28 reactions and 8 genes.

reaction | equation | compartment | EC | gene rule | PMID
ATP:D-glucose 6-phosphotransferase | D-Glucose + ATP → H+ + ADP + D-glucose-6-phosphate | cytosol | 2.7.1.1, 2.7.1.2 | NOEMGP_13210 | -
D-glucose-6-phosphate aldose-ketose-isomerase | D-glucose-6-phosphate ⇌ D-fructose-6-phosphate | cytosol | 5.3.1.9 | NOEMGP_13320 | -
ATP:D-fructose-6-phosphate 1-phosphotransferase | ATP + D-fructose-6-phosphate → H+ + ADP + D-fructose-1,6-bisphosphate | cytosol | 2.7.1.11 | NOEMGP_12630 or NOEMGP_18635 | -
D-fructose-1,6-bisphosphate D-glyceraldehyde-3-phosphate-lyase (glycerone-phosphate-forming) | D-fructose-1,6-bisphosphate ⇌ Glycerone-phosphate + Glyceraldehyde3-phosphate | cytosol | 4.1.2.13, 4.1.2.7 | NOEMGP_08645 or NOEMGP_14735 | -
sn-Glycerol-3-phosphate:NAD+ 2-oxidoreductase | H+ + NADH + Glycerone-phosphate → NAD + Glycerol-3-phosphate | cytosol | 1.1.1.8 | NOEMGP_02185 | -
Sedoheptulose 1,7-bisphosphate D-glyceraldehyde-3-phosphate-lyase | Sedoheptulose 1,7-bisphosphate ⇌ Glycerone-phosphate + D-Erythrose4-phosphate | cytosol | 4.1.2.13, 4.1.2.7 | NOEMGP_08645 or NOEMGP_14735 | -
D-Fructose 1-phosphate D-glyceraldehyde-3-phosphate-lyase | D-fructose-1-phosphate ⇌ Glycerone-phosphate + D-Glyceraldehyde | cytosol | 4.1.2.13, 4.1.2.7 | NOEMGP_08645 or NOEMGP_14735 | -
beta-D-fructose-1,6-bisphosphate D-glyceraldehyde-3-phosphate-lyase (glycerone-phosphate-forming) | 1,6-di-O-phosphonato-beta-D-fructofuranose ⇌ Glycerone-phosphate + Glyceraldehyde3-phosphate | cytosol | 4.1.2.13, 4.1.2.7 | NOEMGP_08645 or NOEMGP_14735 | -
CTP:D-fructose-6-phosphate 1-phosphotransferase | CTP + D-fructose-6-phosphate → H+ + CDP + D-fructose-1,6-bisphosphate | cytosol | 2.7.1.11 | NOEMGP_12630 or NOEMGP_18635 | -
UTP:D-fructose-6-phosphate 1-phosphotransferase | UTP + D-fructose-6-phosphate → H+ + UDP + D-fructose-1,6-bisphosphate | cytosol | 2.7.1.11 | NOEMGP_12630 or NOEMGP_18635 | -
ITP:D-fructose-6-phosphate 1-phosphotransferase | ITP + D-fructose-6-phosphate → H+ + IDP + D-fructose-1,6-bisphosphate | cytosol | 2.7.1.11 | NOEMGP_12630 or NOEMGP_18635 | -
beta-D-Glucose 6-phosphate ketol-isomerase | beta-D-Glucose 6-phosphate ⇌ D-fructose-6-phosphate | cytosol | 5.3.1.9 | NOEMGP_13320 | -
alpha-D-Glucose 6-phosphate ketol-isomerase | D-glucose-6-phosphate ⇌ beta-D-Glucose 6-phosphate | cytosol | 5.3.1.9 | NOEMGP_13320 | -
ATP:beta-D-glucose 6-phosphotransferase | ATP + beta-D-Glucose → H+ + ADP + beta-D-Glucose 6-phosphate | cytosol | 2.7.1.1, 2.7.1.2 | NOEMGP_13210 | -
ATP:Sedoheptulose 7-phosphate 1-phosphotransferase | ATP + Sedoheptulose7-phosphate → H+ + ADP + Sedoheptulose 1,7-bisphosphate | cytosol | 2.7.1.11 | NOEMGP_12630 or NOEMGP_18635 | -
CTP:Sedoheptulose 7-phosphate 1-phosphotransferase | CTP + Sedoheptulose7-phosphate → H+ + CDP + Sedoheptulose 1,7-bisphosphate | cytosol | 2.7.1.11 | NOEMGP_12630 or NOEMGP_18635 | -
UTP:Sedoheptulose 7-phosphate 1-phosphotransferase | UTP + Sedoheptulose7-phosphate → H+ + UDP + Sedoheptulose 1,7-bisphosphate | cytosol | 2.7.1.11 | NOEMGP_12630 or NOEMGP_18635 | -
ITP:Sedoheptulose 7-phosphate 1-phosphotransferase | ITP + Sedoheptulose7-phosphate → H+ + IDP + Sedoheptulose 1,7-bisphosphate | cytosol | 2.7.1.11 | NOEMGP_12630 or NOEMGP_18635 | -
ATP:D-tagatose-6-phosphate 1-phosphotransferase | ATP + D-Tagatose 6-phosphate → H+ + ADP + D-Tagatose 1,6-biphosphate | cytosol | 2.7.1.11 | NOEMGP_07300 or NOEMGP_12630 or NOEMGP_18635 | -
CTP:D-Tagatose 6-phosphate 1-phosphotransferase | CTP + D-Tagatose 6-phosphate → H+ + CDP + D-Tagatose 1,6-biphosphate | cytosol | 2.7.1.11 | NOEMGP_12630 or NOEMGP_18635 | -
UTP:D-Tagatose 6-phosphate 1-phosphotransferase | UTP + D-Tagatose 6-phosphate → H+ + UDP + D-Tagatose 1,6-biphosphate | cytosol | 2.7.1.11 | NOEMGP_12630 or NOEMGP_18635 | -
ITP:D-Tagatose 6-phosphate 1-phosphotransferase | ITP + D-Tagatose 6-phosphate → H+ + IDP + D-Tagatose 1,6-biphosphate | cytosol | 2.7.1.11 | NOEMGP_12630 or NOEMGP_18635 | -
ATP:alpha-D-glucose 6-phosphotransferase | ATP + ALPHA-D-GLUCOSE → H+ + ADP + 6-O-phosphonato-alpha-D-glucopyranose | cytosol | 2.7.1.1, 2.7.1.2 | NOEMGP_13210 | -
alpha-D-Glucose 6-phosphate ketol-isomerase | 6-O-phosphonato-alpha-D-glucopyranose ⇌ 6-O-phosphonato-beta-D-fructofuranose | cytosol | 5.3.1.9 | NOEMGP_13320 | -
CTP:D-fructose-6-phosphate 1-phosphotransferase | CTP + 6-O-phosphonato-beta-D-fructofuranose → H+ + CDP + 1,6-di-O-phosphonato-beta-D-fructofuranose | cytosol | 2.7.1.11 | NOEMGP_12630 or NOEMGP_18635 | -
UTP:D-fructose-6-phosphate 1-phosphotransferase | UTP + 6-O-phosphonato-beta-D-fructofuranose → H+ + UDP + 1,6-di-O-phosphonato-beta-D-fructofuranose | cytosol | 2.7.1.11 | NOEMGP_12630 or NOEMGP_18635 | -
ITP:D-fructose-6-phosphate 1-phosphotransferase | ITP + 6-O-phosphonato-beta-D-fructofuranose → H+ + IDP + 1,6-di-O-phosphonato-beta-D-fructofuranose | cytosol | 2.7.1.11 | NOEMGP_12630 or NOEMGP_18635 | -
ATP:D-fructose-6-phosphate 1-phosphotransferase | ATP + 6-O-phosphonato-beta-D-fructofuranose → H+ + ADP + 1,6-di-O-phosphonato-beta-D-fructofuranose | cytosol | 2.7.1.11 | NOEMGP_12630 or NOEMGP_18635 | -

Genes: NOEMGP_13210, NOEMGP_12630, NOEMGP_18635, NOEMGP_13320, NOEMGP_02185, NOEMGP_08645, NOEMGP_14735, NOEMGP_07300